One subsystem of SRR9220328.asm1 (Gibbons-Lab/2021_microbiome_course_data), a genome-scale metabolic model of an organism or community that the file does not name: 19 reactions and 7 genes.
The model file names no subsystems; reactions are grouped by the subsystem or pathway that their identifiers have in BiGG, VMH, KEGG or MetaCyc, so a group may be only a fragment of its pathway.

reaction | equation | compartment | EC | gene rule | PMID
3-hydroxyisobutyryl-CoA hydrolase | (S)-3-Hydroxyisobutyryl-CoA + H2O -> 3-Hydroxy-2-methylpropanoate + CoA + H+ | cytosol | 3.1.2.4 | - | -
Acyl CoA dehydrogenase  isobutyryl CoA | 2 Isobutyryl-CoA + O2 -> 2 2-Methylprop-2-enoyl-CoA + 2 H2O | cytosol | 1.3.99.2 | - | -
Dihydroxy-acid dehydratase (2,3-dihydroxy-3-methylpentanoate) | (R)-2,3-Dihydroxy-3-methylpentanoate -> (S)-3-Methyl-2-oxopentanoate + H2O | cytosol | 4.2.1.9 | - | -
Isoleucine transaminase | 2-Oxoglutarate + L-Isoleucine <-> (S)-3-Methyl-2-oxopentanoate + L-Glutamate | cytosol | 2.6.1.42 | k141_46_27 | -
Leucine transaminase | 2-Oxoglutarate + L-Leucine <-> 4-Methyl-2-oxopentanoate + L-Glutamate | cytosol | 2.6.1.42, 2.6.1.6, 2.6.1.67 | k141_46_27 | -
Valine transaminase | 2-Oxoglutarate + L-Valine <-> 3-Methyl-2-oxobutanoate + L-Glutamate | cytosol | 2.6.1.42, 2.6.1.6 | k141_38_22 or k141_46_27 | -
Valine-pyruvate aminotransferase | 3-Methyl-2-oxobutanoate + L-Alanine <-> Pyruvate + L-Valine | cytosol | 2.6.1.66 | k141_58_20 | -
2-aceto-2-hydroxybutanoate synthase | 2-Oxobutanoate + H+ + Pyruvate -> (S)-2-Aceto-2-hydroxybutanoate + CO2 | cytosol | 2.2.1.6 | k141_52_25 or k141_56_161 | -
Acetolactate synthase | H+ + 2 Pyruvate -> (S)-2-Acetolactate + CO2 | cytosol | 2.2.1.6 | k141_52_25 or k141_56_161 | -
Ketol-acid reductoisomerase (2,3-dihydroxy-3-methylbutanoate) | (R)-2,3-Dihydroxy-3-methylbutanoate + NADP+ <-> (S)-2-Acetolactate + H+ + NADPH | cytosol | 1.1.1.383, 1.1.1.86 | - | -
2-isopropylmalate synthase | 3-Methyl-2-oxobutanoate + Acetyl-CoA + H2O -> 3-Carboxy-3-hydroxy-4-methylpentanoate + CoA + H+ | cytosol | 2.3.3.13 | - | -
2-isopropylmalate hydratase | 2-Isopropylmaleate + H2O <-> 3-Carboxy-3-hydroxy-4-methylpentanoate | cytosol | 4.2.1.33 | - | -
IBHH | 2 methylbutyraldehyde + NADH <-> H+ + Isobutanol + NAD+ | cytosol | - | k141_32_88 | -
Methylmalonate semialdehyde dehydrogenase | 2-Methyl-3-oxopropanoate + CoA + NAD+ -> CO2 + NADH + Propanoyl-CoA | cytosol | 1.2.1.27 | - | -
L-threonine deaminase | L-Threonine -> 2-Oxobutanoate + Ammonium | cytosol | 4.3.1.19 | k141_52_25 or k141_59_9 | -
Dihydroxy-acid dehydratase (2,3-dihydroxy-3-methylbutanoate) | (R)-2,3-Dihydroxy-3-methylbutanoate -> 3-Methyl-2-oxobutanoate + H2O | cytosol | 4.2.1.9 | - | -
3-isopropylmalate dehydrogenase | 3-Carboxy-2-hydroxy-4-methylpentanoate + NAD+ -> 3-Carboxy-4-methyl-2-oxopentanoate + H+ + NADH | cytosol | 1.1.1.85 | - | -
2-Oxo-4-methyl-3-carboxypentanoate decarboxylation | 3-Carboxy-4-methyl-2-oxopentanoate + H+ -> 4-Methyl-2-oxopentanoate + CO2 | cytosol | 1.1.1.85 | - | -
3-isopropylmalate dehydratase | 3-Carboxy-2-hydroxy-4-methylpentanoate <-> 2-Isopropylmaleate + H2O | cytosol | 4.2.1.33 | - | -

Genes: k141_52_25, k141_56_161, k141_32_88, k141_46_27, k141_59_9, k141_38_22, k141_58_20

Subsystem: Valine, leucine, and isoleucine metabolism